A KEGG organism pathway
Organism: Salmonella enterica subsp. enterica serovar Typhimurium 798 (Prokaryotes > Bacteria > Enterobacteria > Salmonella)
The steps and any description are KEGG's general ones. This genome's genes are matched to them by orthology.

Reaction sequence 1:
1) D-Glucose 1-phosphate => ADP-glucose. ATP + D-Glucose 1-phosphate <=> Diphosphate + ADP-glucose (R00948, EC 2.7.7.27). Catalysed by glucose-1-phosphate adenylyltransferase: glgC (UMN798_3839).
2) ADP-glucose => Amylose. ADP-glucose + Amylose <=> ADP + Amylose (R02421, EC 2.4.1.21). Catalysed by starch synthase: glgA (UMN798_3838).
3) Amylose <=> Starch (R02110, EC 2.4.1.18). Catalysed by 1,4-alpha-glucan branching enzyme: glgB (UMN798_3841).
4) Starch => Maltodextrin. Starch + n H2O <=> (n+1) Maltodextrin (R11261, EC 3.2.1.68). Catalysed by isoamylase: glgX (UMN798_1631).
5) Maltodextrin <=> 1-alpha-D-[(1->4)-alpha-D-Glucosyl](n-1)-alpha-D-glucopyranoside (R01824, EC 5.4.99.15). Catalysed by (1->4)-alpha-D-glucan 1-alpha-D-glucosylmutase: UMN798_1632.
6) 1-alpha-D-[(1->4)-alpha-D-Glucosyl](n-1)-alpha-D-glucopyranoside => alpha,alpha-Trehalose. 1-alpha-D-[(1->4)-alpha-D-Glucosyl](n-1)-alpha-D-glucopyranoside + H2O <=> alpha,alpha-Trehalose + Maltodextrin (R11256, EC 3.2.1.141). Catalysed by maltooligosyltrehalose trehalohydrolase: UMN798_1634.

Reaction sequence 2:
1) Starch => D-Glucose 1-phosphate. Starch + Orthophosphate <=> Amylose + D-Glucose 1-phosphate (R02111, EC 2.4.1.1). Catalysed by glycogen phosphorylase: malP (UMN798_3817), glgP (UMN798_3837); 4-alpha-glucanotransferase: malQ (UMN798_3816); glycogen debranching enzyme: glgX (UMN798_3840).
2) D-Glucose 1-phosphate <=> D-Glucose 6-phosphate (R08639, EC 5.4.2.2). Catalysed by phosphoglucomutase: pgm (UMN798_0755).

Further reactions:
- D-Glucose 1-phosphate => UDP-glucose. UTP + D-Glucose 1-phosphate <=> Diphosphate + UDP-glucose (R00289, EC 2.7.7.9). Catalysed by UTP--glucose-1-phosphate uridylyltransferase: galU (UMN798_1844), galF (UMN798_2265).
- D-Glucose 1-phosphate => CDP-glucose. CTP + D-Glucose 1-phosphate <=> Diphosphate + CDP-glucose (R00956, EC 2.7.7.33). Catalysed by glucose-1-phosphate cytidylyltransferase: rfbF (UMN798_2260).
- D-Glucose => D-Glucose 6-phosphate. ATP + D-Glucose <=> ADP + D-Glucose 6-phosphate (R00299, EC 2.7.1.2). Catalysed by glucokinase: glk (UMN798_2594).
- alpha,alpha-Trehalose => D-Glucose. alpha,alpha-Trehalose + H2O <=> 2 D-Glucose (R00010, EC 3.2.1.28). Catalysed by alpha,alpha-trehalase: treA (UMN798_1890), treF (UMN798_3908).
- D-Glucose 6-phosphate <=> D-Fructose 6-phosphate (R00771, EC 5.3.1.9). Catalysed by glucose-6-phosphate isomerase: pgi (UMN798_4579); glucose-6-phosphate isomerase, archaeal: UMN798_2991.
- UDP-glucose + D-Glucose 6-phosphate => alpha,alpha'-Trehalose 6-phosphate. UDP-glucose + alpha-D-Glucose 6-phosphate <=> UDP + alpha,alpha'-Trehalose 6-phosphate (R02737, EC 2.4.1.15). Catalysed by trehalose 6-phosphate synthase: otsA (UMN798_2032).
- alpha,alpha'-Trehalose 6-phosphate => D-Glucose + D-Glucose 6-phosphate. H2O + alpha,alpha'-Trehalose 6-phosphate <=> D-Glucose + D-Glucose 6-phosphate (R00837, EC 3.2.1.93). Catalysed by trehalose-6-phosphate hydrolase: treC (UMN798_4821).
- alpha,alpha'-Trehalose 6-phosphate => alpha,alpha-Trehalose. alpha,alpha'-Trehalose 6-phosphate + H2O <=> alpha,alpha-Trehalose + Orthophosphate (R02778, EC 3.1.3.12). Catalysed by trehalose 6-phosphate phosphatase: otsB (UMN798_2033).
- alpha,alpha-Trehalose => alpha,alpha'-Trehalose 6-phosphate. alpha,alpha-Trehalose + Protein N(pi)-phospho-L-histidine <=> alpha,alpha'-Trehalose 6-phosphate + Protein histidine (R02780, EC 2.7.1.201). Catalysed by sugar PTS system EIIA component: crr (UMN798_2628).
- Cellobiose => D-Glucose. Cellobiose + H2O <=> 2 D-Glucose (R00306, EC 3.2.1.21). Catalysed by beta-glucosidase: bglX (UMN798_2338).
- Cellobiose => 6-Phospho-beta-D-glucosyl-(1,4)-D-glucose. Protein N(pi)-phospho-L-histidine + Cellobiose <=> Protein histidine + 6-Phospho-beta-D-glucosyl-(1,4)-D-glucose (R11172, EC 2.7.1.205). Catalysed by cellobiose PTS system EIIA component: celC (UMN798_1371); cellobiose PTS system EIIB component: celA (UMN798_1369); cellobiose PTS system EIIC component: celB (UMN798_1370).
- 6-Phospho-beta-D-glucosyl-(1,4)-D-glucose => D-Glucose 6-phosphate + D-Glucose. 6-Phospho-beta-D-glucosyl-(1,4)-D-glucose + H2O <=> D-Glucose + D-Glucose 6-phosphate (R00839, EC 3.2.1.86). Catalysed by 6-phospho-beta-glucosidase: celF (UMN798_1373); 6-phospho-beta-glucosidase: bglA (UMN798_3316), UMN798_4103.
- Cellodextrin => Cellobiose + D-Glucose. Cellodextrin + (n-2) H2O <=> (n-2) D-Glucose + Cellobiose (R02887, EC 3.2.1.21). Catalysed by beta-glucosidase: bglX.
- Starch <=> Dextrin + Maltose (R02112, EC 3.2.1.1). Catalysed by alpha-amylase: amyA (UMN798_2072), malS (UMN798_3980).
- Maltose => D-Glucose. Maltose + H2O <=> 2 D-Glucose (R00028, EC 3.2.1.20). Catalysed by alpha-glucosidase: malZ (UMN798_0442).
- Maltose => Maltose 6'-phosphate. Protein N(pi)-phospho-L-histidine + Maltose <=> Protein histidine + Maltose 6'-phosphate (R04111, EC 2.7.1.208). Catalysed by sugar PTS system EIIA component: crr.
- Maltose => D-Glucose + Amylose. Amylose + n D-Glucose <=> n Maltose (R05196, EC 2.4.1.25). Catalysed by 4-alpha-glucanotransferase: malQ.
- Maltodextrin => Maltose. Maltodextrin + H2O <=> Maltose (R11262, EC 3.2.1.1). Catalysed by alpha-amylase: amyA, malS.
- Sucrose => D-Glucose + D-Fructose. Sucrose + H2O <=> D-Fructose + D-Glucose (R00801, EC 3.2.1.20). Catalysed by alpha-glucosidase: malZ.
- D-Fructose => D-Fructose 6-phosphate. ATP + D-Fructose <=> ADP + D-Fructose 6-phosphate (R00760, EC 2.7.1.4). Catalysed by fructokinase: yajF (UMN798_0432).
- Sucrose => Sucrose 6-phosphate. Sucrose + Protein N(pi)-phospho-L-histidine <=> Sucrose 6-phosphate + Protein histidine (R00811, EC 2.7.1.211). Catalysed by sucrose PTS system EIIBCA or EIIBC component: UMN798_2775.
- UDP-glucose => Cellulose. UDP-glucose + Cellulose <=> UDP + Cellulose (R02889, EC 2.4.1.12). Catalysed by cellulose synthase (UDP-forming): yhjO (UMN798_3926).
- beta-D-Glucoside => D-Glucose. beta-D-Glucoside + H2O <=> D-Glucose + ROH (R03527, EC 3.2.1.21). Catalysed by beta-glucosidase: bglX.

Compounds on the reference map, across all species:
UDP-glucose; D-Glucose; D-Fructose 6-phosphate; Sucrose; D-Glucose 6-phosphate; D-Fructose; D-Glucose 1-phosphate; Cellobiose; Maltose; Isomaltose; Starch; Dextran; GDP-glucose; ADP-glucose; CDP-glucose; beta-D-Glucose 1-phosphate; alpha,alpha'-Trehalose 6-phosphate; Amylose; Dextrin; Cellulose; beta-D-Glucoside; 1,3-beta-D-Glucan; Cyclomaltodextrin; alpha,alpha-Trehalose; alpha-D-Glucose 1,6-bisphosphate; Levanbiose; Cellodextrin; Maltodextrin; Sucrose 6'-phosphate; Maltose 6'-phosphate; (2,1-beta-D-Fructosyl)n; 6-Phospho-beta-D-glucosyl-(1,4)-D-glucose; 3-Ketosucrose; Levan; 1-alpha-D-[(1->4)-alpha-D-Glucosyl](n-1)-alpha-D-glucopyranoside; Sucrose 6-phosphate; alpha-Maltose 1-phosphate

The pathway described above: Starch and sucrose metabolism - Salmonella enterica subsp. enterica serovar Typhimurium 798
KEGG pathway sef00500
Class: Metabolism > Carbohydrate metabolism

Modules complete in this genome:
- Trehalose biosynthesis, D-glucose-1P => trehalose (M00565)
- Glycogen degradation, glycogen => glucose-6P (M00855)
- Glycogen biosynthesis, glucose-1P => glycogen/starch (M00854)

Related pathways:
- Glycolysis / Gluconeogenesis; Amino sugar and nucleotide sugar metabolism
